Microbial metabolism in diverse environments - Rhodothermus marinus DSM 4252 (part 2 of 2)
KEGG pathway rmr01120
Organism: Rhodothermus marinus DSM 4252 (Prokaryotes > Bacteria > Rhodothermota > Rhodothermus)
Projected from a reference pathway through KEGG orthologs, so not all of it need apply to this organism.

Further reactions
Nitrite <=> Ammonia. Ammonia + 2 H2O + 6 Ferricytochrome c <=> Nitrite + 6 Ferrocytochrome c + 6 H+ (R05712, EC 1.7.2.2). Catalysed by cytochrome c nitrite reductase small subunit: Rmar_0414.
Acetaldehyde <=> Acetate. Acetaldehyde + NAD+ + H2O <=> Acetate + NADH + H+ (R00710, EC 1.2.1.3). Catalysed by aldehyde dehydrogenase (NAD+): Rmar_0821.
Glycolate <=> Glyoxylate. Glycolate + NAD+ <=> Glyoxylate + NADH + H+ (R00717, EC 1.1.1.26). Catalysed by glyoxylate reductase: Rmar_0731.
Succinate + 2-Hydroxy-2,4-pentadienoate <=> 2-Hydroxy-6-oxonona-2,4-diene-1,9-dioate. 2-Hydroxy-2,4-pentadienoate + Succinate <=> 2-Hydroxy-6-oxonona-2,4-diene-1,9-dioate + H2O (R02603, EC 3.7.1.14). Catalysed by 2-hydroxy-6-oxonona-2,4-dienedioate hydrolase: Rmar_0379.
(S)-Malate <=> Glyoxylate. (S)-Malate + CoA <=> Acetyl-CoA + H2O + Glyoxylate (R00472, EC 2.3.3.9). Catalysed by malate synthase: Rmar_2163.
Pyruvate <=> Phosphoenolpyruvate. ATP + Pyruvate <=> ADP + Phosphoenolpyruvate (R00200, EC 2.7.1.40). Catalysed by pyruvate kinase: Rmar_0833.
Pyruvate <=> Acetyl-CoA. Pyruvate + CoA + NAD+ <=> Acetyl-CoA + CO2 + NADH + H+ (R00209, EC 1.2.1.104). Catalysed by pyruvate dehydrogenase E1 component subunit alpha: Rmar_1398; pyruvate dehydrogenase E1 component subunit beta: Rmar_1397; dihydrolipoyl dehydrogenase: Rmar_1972; pyruvate dehydrogenase E2 component (dihydrolipoyllysine-residue acetyltransferase): Rmar_1396, Rmar_2411.
Succinate semialdehyde <=> Succinate. Succinate semialdehyde + NAD+ + H2O <=> Succinate + NADH + H+ (R00713, EC 1.2.1.16). Catalysed by succinate-semialdehyde dehydrogenase / glutarate-semialdehyde dehydrogenase: Rmar_2008.
Succinate semialdehyde <=> Succinate. Succinate semialdehyde + NADP+ + H2O <=> Succinate + NADPH + H+ (R00714, EC 1.2.1.16, 1.2.1.79). Catalysed by succinate-semialdehyde dehydrogenase / glutarate-semialdehyde dehydrogenase: Rmar_2008.
(S)-3-Hydroxybutanoyl-CoA <=> Acetoacetyl-CoA. (S)-3-Hydroxybutanoyl-CoA + NADP+ <=> Acetoacetyl-CoA + NADPH + H+ (R01976, EC 1.1.1.157). Catalysed by 3-hydroxybutyryl-CoA dehydrogenase: Rmar_0752, Rmar_1552.
L-Glutamate <=> L-Glutamine. 2 L-Glutamate + NADP+ <=> L-Glutamine + 2-Oxoglutarate + NADPH + H+ (R00114, EC 1.4.1.13). Catalysed by glutamate synthase (NADPH) large chain: Rmar_1260; glutamate synthase (NADPH) small chain: Rmar_1261.
L-Glutamate <=> 2-Oxoglutarate. L-Glutamate + NAD+ + H2O <=> 2-Oxoglutarate + Ammonia + NADH + H+ (R00243, EC 1.4.1.3). Catalysed by glutamate dehydrogenase (NAD(P)+): Rmar_2129.
2-Oxoglutarate <=> Succinyl-CoA. 2-Oxoglutarate + CoA + NAD+ <=> Succinyl-CoA + CO2 + NADH + H+ (R08549, EC 1.2.1.105). Catalysed by dihydrolipoyl dehydrogenase: Rmar_1972; multifunctional 2-oxoglutarate metabolism enzyme: Rmar_2370.
L-Glutamate <=> L-Glutamyl-tRNA(Glu). tRNA(Glu) + L-Glutamate + ATP <=> L-Glutamyl-tRNA(Glu) + Diphosphate + AMP (R05578, EC 6.1.1.17). Catalysed by glutamyl-tRNA synthetase: Rmar_1289.
L-Glutamyl-tRNA(Glu) <=> (S)-4-Amino-5-oxopentanoate. L-Glutamyl-tRNA(Glu) + NADPH + H+ <=> (S)-4-Amino-5-oxopentanoate + tRNA(Glu) + NADP+ (R04109, EC 1.2.1.70). Catalysed by glutamyl-tRNA reductase: Rmar_1892.
(S)-4-Amino-5-oxopentanoate <=> 5-Aminolevulinate. 5-Aminolevulinate <=> (S)-4-Amino-5-oxopentanoate (R02272, EC 5.4.3.8). Catalysed by glutamate-1-semialdehyde 2,1-aminomutase: Rmar_1199.
5-Aminolevulinate <=> Porphobilinogen. 2 5-Aminolevulinate <=> Porphobilinogen + 2 H2O (R00036, EC 4.2.1.24). Catalysed by porphobilinogen synthase: Rmar_0806.
Porphobilinogen <=> Hydroxymethylbilane. 4 Porphobilinogen + H2O <=> Hydroxymethylbilane + 4 Ammonia (R00084, EC 2.5.1.61). Catalysed by hydroxymethylbilane synthase: Rmar_1891.
Hydroxymethylbilane <=> Uroporphyrinogen III. Hydroxymethylbilane <=> Uroporphyrinogen III + H2O (R03165, EC 4.2.1.75). Catalysed by uroporphyrinogen-III synthase: Rmar_1890.
Uroporphyrinogen III <=> Precorrin 2. 2 S-Adenosyl-L-methionine + Uroporphyrinogen III <=> 2 S-Adenosyl-L-homocysteine + Precorrin 2 (R03194, EC 2.1.1.107). Catalysed by uroporphyrin-III C-methyltransferase: Rmar_1668.
Isocitrate <=> Glyoxylate. Isocitrate <=> Succinate + Glyoxylate (R00479, EC 4.1.3.1). Catalysed by isocitrate/methylisocitrate lyase: Rmar_2249.
3-Phospho-D-glycerate <=> 3-Phosphonooxypyruvate. 3-Phospho-D-glycerate + NAD+ <=> 3-Phosphonooxypyruvate + NADH + H+ (R01513, EC 1.1.1.95). Catalysed by D-3-phosphoglycerate dehydrogenase / 2-oxoglutarate reductase: Rmar_1474, Rmar_2174.
Glycerone phosphate <=> Methylglyoxal. Glycerone phosphate <=> Methylglyoxal + Orthophosphate (R01016, EC 4.2.3.3). Catalysed by methylglyoxal synthase: Rmar_2651.
D-Fructose 6-phosphate <=> D-Fructose 1,6-bisphosphate. Diphosphate + D-Fructose 6-phosphate <=> Orthophosphate + D-Fructose 1,6-bisphosphate (R00764, EC 2.7.1.90). Catalysed by ATP-dependent phosphofructokinase / diphosphate-dependent phosphofructokinase: Rmar_0296.
D-Ribose 5-phosphate <=> 5-Phospho-alpha-D-ribose 1-diphosphate. ATP + D-Ribose 5-phosphate <=> AMP + 5-Phospho-alpha-D-ribose 1-diphosphate (R01049, EC 2.7.6.1). Catalysed by ribose-phosphate pyrophosphokinase: Rmar_2416.
L-Serine <=> 5,10-Methylenetetrahydromethanopterin. L-Serine + 5,6,7,8-Tetrahydromethanopterin <=> 5,10-Methylenetetrahydromethanopterin + Glycine + H2O (R09099, EC 2.1.2.1). Catalysed by glycine hydroxymethyltransferase: Rmar_0127.
2-Phospho-D-glycerate <=> 3-Phospho-D-glycerate (R01518, EC 5.4.2.12). Catalysed by 2,3-bisphosphoglycerate-independent phosphoglycerate mutase: Rmar_1837.
alpha-D-Glucose 6-phosphate <=> beta-D-Fructose 6-phosphate (R02740, EC 5.3.1.9). Catalysed by glucose-6-phosphate isomerase: Rmar_0033; glucose/mannose-6-phosphate isomerase: Rmar_1238.
2,3-Dihydroxytoluene <=> 2-Hydroxy-6-keto-2,4-heptadienoate. 2,3-Dihydroxytoluene + Oxygen <=> 2-Hydroxy-6-keto-2,4-heptadienoate (R04089, EC 1.13.11.2). Catalysed by catechol 2,3-dioxygenase: Rmar_2383.
D-Gluconic acid <=> 6-Phospho-D-gluconate. ATP + D-Gluconic acid <=> ADP + 6-Phospho-D-gluconate (R01737, EC 2.7.1.12). Catalysed by gluconokinase: Rmar_0555.
2-Dehydro-3-deoxy-D-gluconate <=> (4S)-4,6-Dihydroxy-2,5-dioxohexanoate. 2-Dehydro-3-deoxy-D-gluconate + NAD+ <=> (4S)-4,6-Dihydroxy-2,5-dioxohexanoate + NADH + H+ (R01542, EC 1.1.1.127). Catalysed by 2-dehydro-3-deoxy-D-gluconate 5-dehydrogenase: Rmar_2389.
L-Aspartate 4-semialdehyde <=> (2S,4S)-4-Hydroxy-2,3,4,5-tetrahydrodipicolinate. L-Aspartate 4-semialdehyde + Pyruvate <=> (2S,4S)-4-Hydroxy-2,3,4,5-tetrahydrodipicolinate + H2O (R10147, EC 4.3.3.7). Catalysed by 4-hydroxy-tetrahydrodipicolinate synthase: Rmar_1658.
3-Hydroxypimeloyl-CoA <=> 3-Oxopimeloyl-CoA. 3-Hydroxypimeloyl-CoA + NAD+ <=> 3-Oxopimeloyl-CoA + NADH + H+ (R05305, EC 1.1.1.35). Catalysed by 3-hydroxyacyl-CoA dehydrogenase / enoyl-CoA hydratase / 3-hydroxybutyryl-CoA epimerase: Rmar_1469; 3-hydroxyacyl-CoA dehydrogenase: Rmar_1707.
3-Oxopimeloyl-CoA <=> Glutaryl-CoA. 3-Oxopimeloyl-CoA + CoA <=> Glutaryl-CoA + Acetyl-CoA (R05586, EC 2.3.1.16). Catalysed by acetyl-CoA acyltransferase: Rmar_1706.
D-Tagaturonate <=> D-Fructuronate (R11624, EC 5.1.2.7). Catalysed by tagaturonate epimerase: Rmar_1528.
Ammonia <=> L-Glutamine. ATP + L-Glutamate + Ammonia <=> ADP + Orthophosphate + L-Glutamine (R00253, EC 6.3.1.2). Catalysed by glutamine synthetase: Rmar_1443, Rmar_2149.
Acrylic acid <=> Acrylamide. Acrylic acid + Ammonia <=> Acrylamide + H2O (R05551, EC 3.5.1.4). Catalysed by amidase: Rmar_2205.
3'-Phosphoadenylyl sulfate <=> Adenylyl sulfate. 3'-Phosphoadenylyl sulfate + H2O <=> Adenylyl sulfate + Orthophosphate (R00508, EC 3.1.3.7). Catalysed by 3'(2'), 5'-bisphosphate nucleotidase: Rmar_2420; bifunctional oligoribonuclease and PAP phosphatase NrnA: Rmar_1711.
O-Succinyl-L-homoserine + Hydrogen sulfide <=> L-Homocysteine + Succinate (R01288, EC 2.5.1.48). Catalysed by cystathionine gamma-synthase: Rmar_0184, Rmar_1667.
Hydrogen sulfide <=> Polysulfide. n Hydrogen sulfide + n Quinone <=> Polysulfide + n Hydroquinone (R10152, EC 1.8.5.4). Catalysed by sulfide:quinone oxidoreductase: Rmar_2575, Rmar_2576.
Thiosulfate <=> Sulfite. Thiosulfate + Cyanide ion <=> Sulfite + Thiocyanate (R01931, EC 2.8.1.1). Catalysed by thiosulfate/3-mercaptopyruvate sulfurtransferase: Rmar_0188, Rmar_0983, Rmar_1671; thiosulfate sulfurtransferase: Rmar_0262, Rmar_0263.
Parapyruvate <=> Pyruvate. Parapyruvate <=> 2 Pyruvate (R00008, EC 4.1.3.17). Catalysed by 4-hydroxy-4-methyl-2-oxoglutarate aldolase: Rmar_1391.
UDP-glucose <=> UDP-glucuronate. UDP-glucose + H2O + 2 NAD+ <=> UDP-glucuronate + 2 NADH + 2 H+ (R00286, EC 1.1.1.22). Catalysed by UDPglucose 6-dehydrogenase: Rmar_1859.
4-Carboxy-4-hydroxy-2-oxoadipate <=> Pyruvate + Oxaloacetate. 4-Carboxy-4-hydroxy-2-oxoadipate <=> Oxaloacetate + Pyruvate (R00350, EC 4.1.3.17). Catalysed by 4-hydroxy-4-methyl-2-oxoglutarate aldolase: Rmar_1391.
Ethanol <=> Acetaldehyde. Ethanol + NAD+ <=> Acetaldehyde + NADH + H+ (R00754, EC 1.1.1.1). Catalysed by alcohol dehydrogenase, propanol-preferring: Rmar_0121.
D-Fructose 1-phosphate <=> Glycerone phosphate. D-Fructose 1-phosphate <=> Glycerone phosphate + D-Glyceraldehyde (R02568, EC 4.1.2.13). Catalysed by fructose-bisphosphate aldolase, class I: Rmar_2101.
alpha-D-Glucose <=> beta-D-Glucose (R01602, EC 5.1.3.3). Catalysed by aldose 1-epimerase: Rmar_0474.
beta-D-Glucose <=> beta-D-Glucose 6-phosphate. ATP + beta-D-Glucose <=> ADP + beta-D-Glucose 6-phosphate (R01600, EC 2.7.1.2). Catalysed by glucokinase: Rmar_1690.
alpha-D-Glucose <=> alpha-D-Glucose 6-phosphate. ATP + alpha-D-Glucose <=> ADP + alpha-D-Glucose 6-phosphate (R01786, EC 2.7.1.2). Catalysed by glucokinase: Rmar_1690.
Benzoyl phosphate <=> Benzoate. Benzoyl phosphate + H2O <=> Benzoate + Orthophosphate (R01421, EC 3.6.1.7). Catalysed by acylphosphatase: Rmar_1812.
D-Glucuronate <=> D-Fructuronate (R01482, EC 5.3.1.12). Catalysed by glucuronate isomerase: Rmar_2303.
Pyridoxamine <=> Pyridoxal. Pyridoxamine + H2O + Oxygen <=> Pyridoxal + Ammonia + Hydrogen peroxide (R01710, EC 1.4.3.5). Catalysed by pyridoxamine 5'-phosphate oxidase: Rmar_0186.
Pyridoxine <=> Pyridoxal. Pyridoxine + Oxygen <=> Pyridoxal + Hydrogen peroxide (R01711, EC 1.4.3.5). Catalysed by pyridoxamine 5'-phosphate oxidase: Rmar_0186.
L-Homoserine <=> O-Phospho-L-homoserine. ATP + L-Homoserine <=> ADP + O-Phospho-L-homoserine (R01771, EC 2.7.1.39). Catalysed by homoserine kinase: Rmar_1262.
O-Phospho-L-homoserine <=> L-Threonine. O-Phospho-L-homoserine + H2O <=> L-Threonine + Orthophosphate (R01466, EC 4.2.3.1). Catalysed by threonine synthase: Rmar_0058, Rmar_1263.
L-Threonine <=> Glycine. L-Threonine <=> Glycine + Acetaldehyde (R00751, EC 4.1.2.48). Catalysed by threonine aldolase: Rmar_1115.
L-Homoserine <=> L-Aspartate 4-semialdehyde. L-Homoserine + NAD+ <=> L-Aspartate 4-semialdehyde + NADH + H+ (R01773, EC 1.1.1.3). Catalysed by bifunctional aspartokinase / homoserine dehydrogenase 1: Rmar_2222.
L-Homoserine <=> L-Aspartate 4-semialdehyde. L-Homoserine + NADP+ <=> L-Aspartate 4-semialdehyde + NADPH + H+ (R01775, EC 1.1.1.3). Catalysed by bifunctional aspartokinase / homoserine dehydrogenase 1: Rmar_2222.
L-Homoserine <=> O-Succinyl-L-homoserine. Succinyl-CoA + L-Homoserine <=> CoA + O-Succinyl-L-homoserine (R01777, EC 2.3.1.46). Catalysed by homoserine O-acetyltransferase/O-succinyltransferase: Rmar_0930.
Pectin <=> Pectate. Pectin + n H2O <=> n Methanol + Pectate (R02362, EC 3.1.1.11). Catalysed by pectinesterase: Rmar_2469.
L-Rhamnose <=> L-Rhamnulose (R02437, EC 5.3.1.14). Catalysed by L-rhamnose isomerase / sugar isomerase: Rmar_0692.
L-Rhamnulose <=> L-Rhamnulose 1-phosphate. ATP + L-Rhamnulose <=> ADP + L-Rhamnulose 1-phosphate (R03014, EC 2.7.1.5). Catalysed by rhamnulokinase: Rmar_0693.
(S)-Lactate <=> Pyruvate. (S)-Lactate + NAD+ <=> Pyruvate + NADH + H+ (R00703, EC 1.1.1.27). Catalysed by L-lactate dehydrogenase: Rmar_0132.
LL-2,6-Diaminoheptanedioate <=> meso-2,6-Diaminoheptanedioate (R02735, EC 5.1.1.7). Catalysed by diaminopimelate epimerase: Rmar_0755.
meso-2,6-Diaminoheptanedioate <=> L-Lysine. meso-2,6-Diaminoheptanedioate <=> L-Lysine + CO2 (R00451, EC 4.1.1.20). Catalysed by bifunctional diaminopimelate decarboxylase / aspartate kinase: Rmar_1656.
D-Fructose <=> D-Fructose 1-phosphate. Protein N(pi)-phospho-L-histidine + D-Fructose <=> Protein histidine + D-Fructose 1-phosphate (R03232, EC 2.7.1.202). Catalysed by fructose PTS system EIIA component: Rmar_1620.
3-Hydroxy-3-(4-methylpent-3-en-1-yl)glutaryl-CoA <=> 7-Methyl-3-oxo-6-octenoyl-CoA. 3-Hydroxy-3-(4-methylpent-3-en-1-yl)glutaryl-CoA <=> 7-Methyl-3-oxo-6-octenoyl-CoA + Acetate (R08090, EC 4.1.3.4). Catalysed by hydroxymethylglutaryl-CoA lyase: Rmar_2658.
7-Methyl-3-oxo-6-octenoyl-CoA <=> 5-Methylhex-4-enoyl-CoA + Acetyl-CoA. 7-Methyl-3-oxo-6-octenoyl-CoA + CoA <=> 5-Methylhex-4-enoyl-CoA + Acetyl-CoA (R08091, EC 2.3.1.16). Catalysed by acetyl-CoA acyltransferase: Rmar_1706.
(2E)-5-Methylhexa-2,4-dienoyl-CoA <=> 3-Hydroxy-5-methylhex-4-enoyl-CoA. (2E)-5-Methylhexa-2,4-dienoyl-CoA + H2O <=> 3-Hydroxy-5-methylhex-4-enoyl-CoA (R08093, EC 4.2.1.17). Catalysed by 3-hydroxyacyl-CoA dehydrogenase / enoyl-CoA hydratase / 3-hydroxybutyryl-CoA epimerase: Rmar_1469.
3-Hydroxy-5-methylhex-4-enoyl-CoA <=> 5-Methyl-3-oxo-4-hexenoyl-CoA. 3-Hydroxy-5-methylhex-4-enoyl-CoA + NAD+ <=> 5-Methyl-3-oxo-4-hexenoyl-CoA + NADH + H+ (R08094, EC 1.1.1.35). Catalysed by 3-hydroxyacyl-CoA dehydrogenase / enoyl-CoA hydratase / 3-hydroxybutyryl-CoA epimerase: Rmar_1469.
5-Methyl-3-oxo-4-hexenoyl-CoA <=> 3-Methylcrotonyl-CoA. 5-Methyl-3-oxo-4-hexenoyl-CoA + CoA <=> 3-Methylcrotonyl-CoA + Acetyl-CoA (R08095, EC 2.3.1.16). Catalysed by acetyl-CoA acyltransferase: Rmar_1706.
O-Phospho-L-serine <=> 3-Phosphonooxypyruvate. O-Phospho-L-serine + 2-Oxoglutarate <=> 3-Phosphonooxypyruvate + L-Glutamate (R04173, EC 2.6.1.52). Catalysed by phosphoserine aminotransferase: Rmar_2173.
2,3,4,5-Tetrahydrodipicolinate <=> (2S,4S)-4-Hydroxy-2,3,4,5-tetrahydrodipicolinate. 2,3,4,5-Tetrahydrodipicolinate + NAD+ + H2O <=> (2S,4S)-4-Hydroxy-2,3,4,5-tetrahydrodipicolinate + NADH + H+ (R04198, EC 1.17.1.8). Catalysed by 4-hydroxy-tetrahydrodipicolinate reductase: Rmar_1657.
2,3,4,5-Tetrahydrodipicolinate <=> (2S,4S)-4-Hydroxy-2,3,4,5-tetrahydrodipicolinate. 2,3,4,5-Tetrahydrodipicolinate + NADP+ + H2O <=> (2S,4S)-4-Hydroxy-2,3,4,5-tetrahydrodipicolinate + NADPH + H+ (R04199, EC 1.17.1.8). Catalysed by 4-hydroxy-tetrahydrodipicolinate reductase: Rmar_1657.
Protoanemonin <=> cis-Acetylacrylate. Protoanemonin + H2O <=> cis-Acetylacrylate (R05510, EC 3.1.1.45). Catalysed by carboxymethylenebutenolidase: Rmar_2600.
2,3,4,5-Tetrahydrodipicolinate <=> N-Succinyl-2-L-amino-6-oxoheptanedioate. Succinyl-CoA + 2,3,4,5-Tetrahydrodipicolinate + H2O <=> CoA + N-Succinyl-2-L-amino-6-oxoheptanedioate (R04365, EC 2.3.1.117). Catalysed by 2,3,4,5-tetrahydropyridine-2,6-dicarboxylate N-succinyltransferase: Rmar_1660.
N-Succinyl-LL-2,6-diaminoheptanedioate <=> N-Succinyl-2-L-amino-6-oxoheptanedioate. N-Succinyl-LL-2,6-diaminoheptanedioate + 2-Oxoglutarate <=> N-Succinyl-2-L-amino-6-oxoheptanedioate + L-Glutamate (R04475, EC 2.6.1.17). Catalysed by acetylornithine/N-succinyldiaminopimelate aminotransferase: Rmar_0947.
cis-4-Carboxymethylenebut-2-en-4-olide <=> 2-Maleylacetate. cis-4-Carboxymethylenebut-2-en-4-olide + H2O <=> 2-Maleylacetate (R03893, EC 3.1.1.45). Catalysed by carboxymethylenebutenolidase: Rmar_2600.
3-Sulfocatechol <=> 2-Hydroxymuconate. 3-Sulfocatechol + Oxygen + H2O <=> 2-Hydroxymuconate + Sulfite (R07795, EC 1.13.11.2). Catalysed by catechol 2,3-dioxygenase: Rmar_2383.
Chloroacetaldehyde <=> Chloroacetic acid. Chloroacetaldehyde + NAD+ + H2O <=> Chloroacetic acid + NADH + H+ (R05286, EC 1.2.1.3). Catalysed by aldehyde dehydrogenase (NAD+): Rmar_0821.
trans-3-Chloro-2-propene-1-ol <=> trans-3-Chloroallyl aldehyde. trans-3-Chloro-2-propene-1-ol + NAD+ <=> trans-3-Chloroallyl aldehyde + NADH + H+ (R05233, EC 1.1.1.1). Catalysed by alcohol dehydrogenase, propanol-preferring: Rmar_0121.
trans-3-Chloroallyl aldehyde <=> trans-3-Chloroacrylic acid. trans-3-Chloroallyl aldehyde + H2O <=> trans-3-Chloroacrylic acid + 2 H+ (R05237, EC 1.2.1.3). Catalysed by aldehyde dehydrogenase (NAD+): Rmar_0821.
cis-3-Chloro-2-propene-1-ol <=> cis-3-Chloroallyl aldehyde. cis-3-Chloro-2-propene-1-ol + NAD+ <=> cis-3-Chloroallyl aldehyde + NADH + H+ (R05234, EC 1.1.1.1). Catalysed by alcohol dehydrogenase, propanol-preferring: Rmar_0121.
cis-3-Chloroallyl aldehyde <=> cis-3-Chloroacrylic acid. cis-3-Chloroallyl aldehyde + H2O <=> cis-3-Chloroacrylic acid + 2 H+ (R05238, EC 1.2.1.3). Catalysed by aldehyde dehydrogenase (NAD+): Rmar_0821.
3-Vinylcatechol <=> 2-Hydroxy-6-oxoocta-2,4,7-trienoate. 3-Vinylcatechol + Oxygen <=> 2-Hydroxy-6-oxoocta-2,4,7-trienoate (R05404, EC 1.13.11.2). Catalysed by catechol 2,3-dioxygenase: Rmar_2383.
Benzoylacetyl-CoA <=> Benzoyl-CoA. Benzoylacetyl-CoA + CoA <=> Benzoyl-CoA + Acetyl-CoA (R05506, EC 2.3.1.16). Catalysed by acetyl-CoA acyltransferase: Rmar_1706.
4-Chlorocatechol <=> 5-Chloro-2-hydroxymuconic semialdehyde. 4-Chlorocatechol + Oxygen <=> 5-Chloro-2-hydroxymuconic semialdehyde (R05406, EC 1.13.11.2). Catalysed by catechol 2,3-dioxygenase: Rmar_2383.
cis-2-Chloro-4-carboxymethylenebut-2-en-1,4-olide <=> 2-Chloromaleylacetate. cis-2-Chloro-4-carboxymethylenebut-2-en-1,4-olide + H2O <=> 2-Chloromaleylacetate (R05511, EC 3.1.1.45). Catalysed by carboxymethylenebutenolidase: Rmar_2600.
trans-4-Carboxymethylenebut-2-en-4-olide <=> 2-Maleylacetate. trans-4-Carboxymethylenebut-2-en-4-olide + H2O <=> 2-Maleylacetate (R06838, EC 3.1.1.45). Catalysed by carboxymethylenebutenolidase: Rmar_2600.
D-Mannonate <=> 2-Dehydro-3-deoxy-D-gluconate. D-Mannonate <=> 2-Dehydro-3-deoxy-D-gluconate + H2O (R05606, EC 4.2.1.8). Catalysed by mannonate dehydratase: Rmar_2277.
2,5-Dichloro-carboxymethylenebut-2-en-4-olide <=> 2,5-Dichloro-4-oxohex-2-enedioate. 2,5-Dichloro-carboxymethylenebut-2-en-4-olide + H2O <=> 2,5-Dichloro-4-oxohex-2-enedioate (R06835, EC 3.1.1.45). Catalysed by carboxymethylenebutenolidase: Rmar_2600.
1-Hydroxymethylnaphthalene <=> 1-Naphthaldehyde. 1-Hydroxymethylnaphthalene + NAD+ <=> 1-Naphthaldehyde + NADH + H+ (R06917, EC 1.1.1.1). Catalysed by alcohol dehydrogenase, propanol-preferring: Rmar_0121.
(2-Naphthyl)methanol <=> 2-Naphthaldehyde. (2-Naphthyl)methanol + NAD+ <=> 2-Naphthaldehyde + NADH + H+ (R06927, EC 1.1.1.1). Catalysed by alcohol dehydrogenase, propanol-preferring: Rmar_0121.
2-Phenylacetamide <=> Phenylacetic acid. 2-Phenylacetamide + H2O <=> Phenylacetic acid + Ammonia (R02540, EC 3.5.1.4). Catalysed by amidase: Rmar_2205.
Benzamide <=> Benzoate. Benzamide + H2O <=> Benzoate + Ammonia (R05590, EC 3.5.1.4). Catalysed by amidase: Rmar_2205.
2,4-Diamino-6-nitrotoluene <=> 2,4-Diamino-6-hydroxylaminotoluene (R08034, EC 1.2.7.1). Catalysed by pyruvate ferredoxin oxidoreductase alpha subunit: Rmar_2584; pyruvate ferredoxin oxidoreductase beta subunit: Rmar_2585; pyruvate ferredoxin oxidoreductase gamma subunit: Rmar_2583.
Links (R)-(+)-Citronellal and Citronellate. (R)-(+)-Citronellal + NAD+ + H2O <=> Citronellate + NADH + H+ (R08087, EC 1.2.1.-). Catalysed by citronellol/citronellal dehydrogenase: Rmar_2203.
Links (S)-(-)-Citronellal and Citronellate. (S)-(-)-Citronellal + NAD+ + H2O <=> Citronellate + NADH + H+ (R08096, EC 1.2.1.-). Catalysed by citronellol/citronellal dehydrogenase: Rmar_2203.
5-Fluoromuconolactone <=> 2-Maleylacetate. 5-Fluoromuconolactone + H2O <=> 2-Maleylacetate + Hydrofluoric acid (R08120, EC 3.1.1.45). Catalysed by carboxymethylenebutenolidase: Rmar_2600.
4-Fluoromuconolactone <=> 2-Maleylacetate. 4-Fluoromuconolactone + H2O <=> 2-Maleylacetate + Hydrofluoric acid (R08121, EC 3.1.1.45). Catalysed by carboxymethylenebutenolidase: Rmar_2600.
2,3,5-Trichlorodienelactone <=> 2,3,5-Trichloromaleylacetate. 2,3,5-Trichlorodienelactone + H2O <=> 2,3,5-Trichloromaleylacetate (R09136, EC 3.1.1.45). Catalysed by carboxymethylenebutenolidase: Rmar_2600.
3-Chloro-2-methyldienelactone <=> 3-Chloro-2-methylmaleylacetate. 3-Chloro-2-methyldienelactone + H2O <=> 3-Chloro-2-methylmaleylacetate (R09220, EC 3.1.1.45). Catalysed by carboxymethylenebutenolidase: Rmar_2600.
2-Chloro-5-methyl-cis-dienelactone <=> 2-Chloro-5-methylmaleylacetate. 2-Chloro-5-methyl-cis-dienelactone + H2O <=> 2-Chloro-5-methylmaleylacetate (R09222, EC 3.1.1.45). Catalysed by carboxymethylenebutenolidase: Rmar_2600.
Links beta-Citronellol and (R)-(+)-Citronellal. beta-Citronellol + NAD+ <=> (R)-(+)-Citronellal + NADH + H+ (R10125, EC 1.1.1.-). Catalysed by citronellol/citronellal dehydrogenase: Rmar_2203.
Links (-)-Citronellol and (S)-(-)-Citronellal. (-)-Citronellol + NAD+ <=> (S)-(-)-Citronellal + NADH + H+ (R10126, EC 1.1.1.-). Catalysed by citronellol/citronellal dehydrogenase: Rmar_2203.
3,24-Dioxocholest-4-en-26-oyl-CoA <=> 3-Oxochol-4-en-24-oyl-CoA. 3,24-Dioxocholest-4-en-26-oyl-CoA + CoA <=> 3-Oxochol-4-en-24-oyl-CoA + Propanoyl-CoA (R13467, EC 2.3.1.16). Catalysed by acetyl-CoA acyltransferase: Rmar_1706.
3,22-Dioxochol-4-en-24-oyl-CoA <=> 3-Oxopregnene-20-carboxyl-CoA. 3,22-Dioxochol-4-en-24-oyl-CoA + CoA <=> 3-Oxopregnene-20-carboxyl-CoA + Acetyl-CoA (R13471, EC 2.3.1.16). Catalysed by acetyl-CoA acyltransferase: Rmar_1706.
3-[(3aS,4S,5R,7aS)-5-Hydroxy-7a-methyl-1-oxooctahydro-1H-inden-4-yl]-3-oxopropanoyl-CoA <=> (3aS,4S,5R,7aS)-5-Hydroxy-7a-methyl-1-oxooctahydro-1H-indene-4-carboxyl-CoA + Acetyl-CoA. 3-[(3aS,4S,5R,7aS)-5-Hydroxy-7a-methyl-1-oxooctahydro-1H-inden-4-yl]-3-oxopropanoyl-CoA + CoA <=> (3aS,4S,5R,7aS)-5-Hydroxy-7a-methyl-1-oxooctahydro-1H-indene-4-carboxyl-CoA + Acetyl-CoA (R13479, EC 2.3.1.16). Catalysed by acetyl-CoA acyltransferase: Rmar_1706.
9-Carboxy-6-methyl-3,7-dioxononanoyl-CoA <=> 7-Carboxy-4-methyl-5-oxoheptanoyl-CoA. 9-Carboxy-6-methyl-3,7-dioxononanoyl-CoA + CoA <=> 7-Carboxy-4-methyl-5-oxoheptanoyl-CoA + Acetyl-CoA (R13483, EC 2.3.1.16). Catalysed by acetyl-CoA acyltransferase: Rmar_1706.

Other genes on the map
Rmar_2199: alpha-methylacyl-CoA racemase [K01796; EC 5.1.99.4]
Rmar_2302: 5-keto 4-deoxyuronate isomerase-like protein [K01815; EC 5.3.1.17]
Rmar_1168: Cupin 2 conserved barrel domain protein [K26933; EC 4.2.99.25]
Rmar_2731: Cupin 2 conserved barrel domain protein [K26933; EC 4.2.99.25]

Modules complete in this genome
Pentose phosphate pathway (Pentose phosphate cycle) (M00004)
Pentose phosphate pathway, oxidative phase, glucose-6P => ribulose-5P (M00006)
Pentose phosphate pathway, non-oxidative phase, fructose-6P => ribose-5P (M00007)
Assimilatory nitrate reduction, nitrate => ammonia (M00531)
CAM (Crassulacean acid metabolism), dark (M00168)
Methylcitrate cycle (M00982)

Related pathways
Glycolysis / Gluconeogenesis; Citrate cycle (TCA cycle); Pentose phosphate pathway; Fructose and mannose metabolism; Ascorbate and aldarate metabolism; Purine metabolism; Glycine, serine and threonine metabolism; Lysine biosynthesis; Lysine degradation; Tyrosine metabolism; Phenylalanine metabolism; Chlorocyclohexane and chlorobenzene degradation; Benzoate degradation; Fluorobenzoate degradation; Inositol phosphate metabolism; Pyruvate metabolism; Xylene degradation; Toluene degradation; Chloroalkane and chloroalkene degradation; Naphthalene degradation; Aminobenzoate degradation; Glyoxylate and dicarboxylate metabolism; Styrene degradation; Methane metabolism; Carbon fixation by Calvin cycle; Other carbon fixation pathways; Vitamin B6 metabolism; Nicotinate and nicotinamide metabolism; Pinene, camphor and geraniol degradation; Nitrogen metabolism; Sulfur metabolism; Caprolactam degradation
